# Base excision repair - Psychrobacter sp. SC65A.3
KEGG pathway psye03410
Organism: Psychrobacter sp. SC65A.3 (Prokaryotes > Bacteria > other Gammaproteobacteria > Psychrobacter)
Derived from the reference map by orthology, which does not show that the pathway is active here.
Only part of this genome's gene assignments is listed here.
Class: Genetic Information Processing > Replication and repair

[Genes]
- ung (SC65A3_00910): uracil-DNA glycosylase [K03648; EC 3.2.2.27]
